Path2Models BMID000000141592: Glutathione metabolism
Organism: Ramlibacter tataouinensis (strain ATCC BAA-407 / DSM 14655 / LMG 21543 / TTB310)
16 reactions and 36 genes.
The model assigns no subsystems; reactions are grouped by the KEGG pathway of their KEGG reaction, so a group may be only a fragment of its pathway. Arrows are two-way because the pipeline did not curate directions.

- H(+) + 6-O-phosphono-D-glucono-1,5-lactone + NADPH <-> NADP(+) + beta-D-glucose 6-phosphate(2-) in the intracellular. D-glucose-6-phosphate:NADP+ 1-oxidoreductase (EC 1.1.1.49), encoded by Rta_35180 or MetaCyc_GHCU_3611_MONOMER.
- CO(2) + 2-oxoglutarate + NADPH <-> NADP(+) + isocitrate(3-) in the intracellular. Isocitrate:NADP+ oxidoreductase (decarboxylating) (EC 1.1.1.42), encoded by Rta_21850.
- H(+) + glutathione disulfide(2-) + NADPH <-> NADP(+) + 2 glutathione in the intracellular. glutathione:NADP+ oxidoreductase (EC 1.6.4.2, 1.8.1.7), encoded by MetaCyc_GHCU_1924_MONOMER.
- hydrogen peroxide + 2 glutathione <-> glutathione disulfide(2-) + 2 H2O in the intracellular. glutathione:hydrogen-peroxide oxidoreductase (EC 1.11.1.9), encoded by Rta_01585 or Rta_37160 or MetaCyc_GHCU_163_MONOMER or MetaCyc_GHCU_3817_MONOMER.
- lipid + glutathione disulfide(2-) + 2 H2O <-> alkyl hydroperoxide + 2 glutathione in the intracellular. glutathione:lipid-hydroperoxide oxidoreductase (EC 1.11.1.12), encoded by MetaCyc_GHCU_163_MONOMER or MetaCyc_GHCU_3817_MONOMER.
- H(+) + glutathione + ADP + phosphate <-> glycine + ATP + L-gamma-glutamyl-L-cysteinate(1-) in the intracellular. gamma-L-glutamyl-L-cysteine:glycine ligase (ADP-forming) (EC 6.3.2.3), encoded by Rta_02450 or MetaCyc_GHCU_250_MONOMER.
- H(+) + L-gamma-glutamyl-L-cysteinate(1-) + ADP + phosphate <-> ATP + L-cysteine zwitterion + L-glutamate in the intracellular. L-glutamate:L-cysteine gamma-ligase (ADP-forming) (EC 6.3.2.2), encoded by Rta_02410 or Rta_27580 or MetaCyc_GHCU_2832_MONOMER.
- H2O + L-cysteinylglycine <-> glycine + L-cysteine zwitterion in the intracellular. L-cysteinylglycine dipeptidase (EC 3.4.11.1, 3.4.11.2, 3.4.11.23, 3.4.13.-, 3.4.13.18, 3.4.13.3), encoded by Rta_10390 or Rta_19420 or MetaCyc_GHCU_1073_MONOMER.
- H2O + R-S-Cysteinylglycine <-> S-alkyl-L-cysteine + glycine in the intracellular. R04951 (EC 3.4.11.1, 3.4.11.2, 3.4.11.23, 3.4.13.-), encoded by Rta_10390 or Rta_19420.
- H2O + R-S-Glutathione <-> H(+) + R-S-Cysteinylglycine + L-glutamate in the intracellular. (5-Glutamyl)-peptide:amino-acid 5-glutamyltransferase (EC 2.3.2.2), encoded by Rta_04610 or Rta_16680 or Rta_20280 or Rta_24680.
- H2O + glutathione <-> L-cysteinylglycine + L-glutamate in the intracellular. glutathione gamma-glutamylaminopeptidase (EC 2.3.2.2, 3.4.11.4, 3.4.19.13), encoded by Rta_04610 or Rta_16680 or Rta_20280 or Rta_24680.
- H(+) + an L-amino acid + glutathione <-> 5-L-glutamyl amino acid + L-cysteinylglycine in the intracellular. glutathione:L-amino-acid 5-glutamyltransferase (EC 2.3.2.2), encoded by Rta_04610 or Rta_16680 or Rta_20280 or Rta_24680 or MetaCyc_GHCU_474_MONOMER or MetaCyc_GHCU_1719_MONOMER or MetaCyc_GHCU_2085_MONOMER or MetaCyc_GHCU_2536_MONOMER.
- H(+) + an L-amino acid + 5-oxo-L-prolinate <-> 5-L-glutamyl amino acid in the intracellular. (5-L-Glutamyl)-L-amino-acid 5-glutamyltransferase (cyclizing) (EC 2.3.2.4), no gene assigned.
- 2 H2O + ATP + 5-oxo-L-prolinate <-> H(+) + ADP + L-glutamate + phosphate in the intracellular. 5-oxo-L-proline amidohydrolase (ATP-hydrolysing) (EC 3.5.2.9), encoded by Rta_13560 or MetaCyc_GHCU_1396_MONOMER.
- hexyl group + R-S-Glutathione <-> glutathione + RX in the intracellular. RX:glutathione R-transferase (EC 2.5.1.18), encoded by Rta_00640 or Rta_02430 or Rta_03110 or Rta_07380 or Rta_17050 or Rta_21500 or Rta_22100 or Rta_37240 or Rta_37490.
- H(+) + spermidine(3+) + 5'-S-methyl-5'-thioadenosine <-> putrescine + S-adenosylmethioninaminium in the intracellular. S-adenosylmethioninamine:putrescine 3-aminopropyltransferase (EC 2.5.1.16), encoded by MetaCyc_GHCU_3280_MONOMER.